Purine metabolism in Gardnerella vaginalis ATCC 14018 = JCM 11026
Subsystem of 585528.19 (emmamglass/Gardnerella_Pangenome), a genome-scale metabolic model of Gardnerella vaginalis ATCC 14018 = JCM 11026. It holds 68 reactions and 69 genes.
The model file names no subsystems; reactions are grouped by the subsystem or pathway that their identifiers have in BiGG, VMH, KEGG or MetaCyc, so a group may be only a fragment of its pathway.
Identifiers like sti:Sthe_0940 are KEGG genes, often of other species, which seem to stand in for this genome's matching genes.

reaction | equation | compartment | EC | gene rule | PMID
rxn05816_c: Deoxyadenosine 5'-Triphosphate:Dna Deoxynucleotidyltransferase (Dna-Directed) | PPi => dATP | cytosol | 2.7.7.7 | sti:Sthe_0940 or gvg:HMPREF0421_20044 or gvh:HMPREF9231_0826 or hho:HydHO_0530 or gvg:HMPREF0421_20519 or gvg:HMPREF0421_20127 or gvg:HMPREF0421_21184 or gvg:HMPREF0421_20562 or sphd:HY78_02190 or gvg:HMPREF0421_20270 or brm:Bmur_2247 or gvg:HMPREF0421_20779 | -
rxn35439_c: dATP:pyruvate 2-O-phosphotransferase | Phosphoenolpyruvate + H+ + dADP <=> Pyruvate + dATP | cytosol | 2.7.1.40 | gvg:HMPREF0421_20976 | -
rxn35442_c: GTP:pyruvate 2-O-phosphotransferase | GDP + Phosphoenolpyruvate + H+ <=> Pyruvate + GTP | cytosol | 2.7.1.40 | gvg:HMPREF0421_20976 | -
rxn35430_c: dATP:pyruvate O2-phosphotransferase | Phosphoenolpyruvate + H+ + dGDP <=> Pyruvate + dGTP | cytosol | 2.7.1.40 | gvg:HMPREF0421_20976 | -
rxn32974_c: 2'-Deoxyguanosine 5'-triphosphate diphosphohydrolase | H2O + dGTP => dGMP + PPi + 2 H+ | cytosol | 3.6.1.-, 3.6.1.19 | cst:CLOST_0588 or gvg:HMPREF0421_20398 or hadh:FRZ61_49710 | -
rxn32939_c: Dgmp Phosphotransferase | ATP + H+ + dGMP <=> ADP + dGDP | cytosol | 2.7.4.12, 2.7.4.8 | gvg:HMPREF0421_20760 | -
rxn30429_c: 2'-Deoxyguanosine 5'-diphosphate:oxidized-thioredoxin | GDP + trdrd <=> dGDP + H2O + trdox | cytosol | 1.17.4.1 | gvg:HMPREF0421_21333 or mev:Metev_0772 or gvg:HMPREF0421_21332 | -
rxn30428_c: 2'-Deoxyadenosine 5'-diphosphate:oxidized-thioredoxin | ADP + trdrd <=> dADP + H2O + trdox | cytosol | 1.17.4.1 | gvg:HMPREF0421_21333 or mev:Metev_0772 or gvg:HMPREF0421_21332 | -
rxn32473_c: Atp:Damp Phosphotransferase | dAMP + ATP + H+ <=> ADP + dADP | cytosol | 2.7.4.11, 2.7.4.3 | gvg:HMPREF0421_21262 | -
rxn32378_c: 2'-Deoxyguanosine 5'-monophosphate phosphohydrolase | H2O + dGMP => Deoxyguanosine + Phosphate | cytosol | 3.1.3.5 | bih:BIP78_1623 | -
rxn01352_c: dGTP triphosphohydrolase | H2O + dGTP <=> Triphosphate + Deoxyguanosine + H+ | cytosol | 3.1.5.1 | gvg:HMPREF0421_20910 | -
rxn05817_c: Deoxyguanosine 5'-Triphosphate:Dna Deoxynucleotidyltransferase (Dna-Directed) | PPi => dGTP | cytosol | 2.7.7.7 | sti:Sthe_0940 or gvg:HMPREF0421_20044 or gvh:HMPREF9231_0826 or hho:HydHO_0530 or gvg:HMPREF0421_20519 or gvg:HMPREF0421_20127 or gvg:HMPREF0421_21184 or gvg:HMPREF0421_20562 or sphd:HY78_02190 or gvg:HMPREF0421_20270 or brm:Bmur_2247 or gvg:HMPREF0421_20779 | -
rxn03039_c: 1-(5'-Phosphoribosyl)-5-Amino-4-Imidazolecarboxamide:Pyrophosphate Phosphoribosyltransferase | 5-Amino-4-imidazolecarboxyamide + PRPP => AICAR + PPi + H+ | cytosol | 2.4.2.7 | gvg:HMPREF0421_20854 or syf:Synpcc7942_2454 | -
rxn27692_c: 10-Formyltetrahydrofolate:5'-phosphoribosyl-5-amino-4- | 10-Formyltetrahydrofolate + AICAR <=> FAICAR + Tetrahydrofolate | cytosol | 2.1.2.3 | gvg:HMPREF0421_20852 | -
rxn32750_c: Phosphoribosylglycinamide Formyltransferase | 10-Formyltetrahydrofolate + GAR <=> H+ + Tetrahydrofolate + N-Formyl-GAR | cytosol | 2.1.2.2 | gvg:HMPREF0421_20872 | -
rxn32174_c: Phosphoribosylformylglycinamidine Synthase | H2O + ATP + L-Glutamine + N-Formyl-GAR => ADP + Phosphate + L-Glutamate + H+ + 5'-Phosphoribosylformylglycinamidine | cytosol | 6.3.5.3 | gvg:HMPREF0421_20874 | -
rxn32851_c: Phosphoribosylformylglycinamidine Cyclo-Ligase | 5'-Phosphoribosylformylglycinamidine + ATP <=> AIR + ADP + Phosphate + H+ | cytosol | 6.3.3.1 | gvh:HMPREF9231_0692 or clt:CM240_2724 | -
rxn05114_c: 5-Amino-1-(5-Phospho-D-Ribosyl)Imidazole:Carbon-Dioxide Ligase (Adp-Forming) | ATP + H2CO3 + AIR => 5-phosphoribosyl-5-carboxyaminoimidazole + ADP + Phosphate + 2 H+ | cytosol | 6.3.4.18 | gvg:HMPREF0421_20882 | -
rxn30710_c: IMP 1,2-hydrolase (decyclizing) | FAICAR => H2O + IMP | cytosol | 2.1.2.3, 3.5.4.10 | gvg:HMPREF0421_20852 | -
rxn27944_c: IMP dehydrogenase | H2O + NAD + IMP <=> NADH + H+ + XMP | cytosol | 1.1.1.205 | gvg:HMPREF0421_20943 or gvg:HMPREF0421_20803 | -
rxn27919_c: Gmp Synthetase | ATP + NH3 + XMP => PPi + AMP + 3 H+ + GMP | cytosol | 6.3.4.1, 6.3.5.2 | gvg:HMPREF0421_20578 | -
rxn32176_c: Guanylate Kinase | ATP + H+ + GMP <=> ADP + GDP | cytosol | 2.7.4.8 | gvg:HMPREF0421_20760 | -
rxn30908_c: 5'-AMP nucleotidase | H2O + GMP <=> Guanosine + Phosphate | cytosol | 3.1.3.5 | bih:BIP78_1623 | -
rxn15229_c: Guanosine ribohydrolase | H2O + Guanosine <=> Guanine + beta-D-Ribofuranose | cytosol | 3.2.2.1 | gvg:HMPREF0421_20900 or gvg:HMPREF0421_21146 or gvh:HMPREF9231_1032 | -
rxn32386_c: Diphosphate 5-Phospho-Alpha-D-Ribosyltransferase | Guanine + PRPP => GMP + PPi + H+ | cytosol | 2.4.2.22, 2.4.2.7, 2.4.2.8 | gvg:HMPREF0421_20854 or gvg:HMPREF0421_20441 or syf:Synpcc7942_2454 or gvh:HMPREF9231_0433 | -
rxn37600_c: Inosinase | H2O + Inosine <=> HYXN + beta-D-Ribofuranose | cytosol | 3.2.2.1, 3.2.2.2 | gvg:HMPREF0421_20900 or gvg:HMPREF0421_21146 or gvh:HMPREF9231_1032 | -
rxn32969_c: Hypoxanthine Phosphoribosyltransferase | PRPP + HYXN => PPi + H+ + IMP | cytosol | 2.4.2.8 | gvg:HMPREF0421_20441 | -
rxn30907_c: 5'-AMP nucleotidase | H2O + IMP <=> Inosine + Phosphate | cytosol | 3.1.3.5, 3.1.3.99 | bih:BIP78_1623 | -
rxn27686_c: ADENYLOSUCCINATE-SYNTHASE-RXN | GTP + L-Aspartate + IMP => Adenylosuccinate + Phosphate + GDP + 2 H+ | cytosol | 6.3.4.4 | gvg:HMPREF0421_20055 | -
rxn27708_c: 6-N-(1,2-dicarboxyethyl)AMP AMP-lyase | Adenylosuccinate <=> AMP + Fumarate | cytosol | 4.3.2.2 | gvg:HMPREF0421_20644 | -
rxn35698_c: 6-N-(1,2-Dicarboxyethyl)Amp Amp-Lyase | SAICAR <=> Fumarate + AICAR | cytosol | 4.3.2.2 | gvg:HMPREF0421_20644 | -
rxn00833_c: 5'-Inosinate phosphoribohydrolase | H2O + IMP <=> HYXN + ribose-5-phosphate | cytosol | 3.2.2.12 | - | -
rxn37586_c: N-Ribosyladenine Ribohydrolase | H2O + Adenosine <=> Adenine + beta-D-Ribofuranose | cytosol | 3.2.2.1, 3.2.2.7 | gvg:HMPREF0421_20900 or gvg:HMPREF0421_21146 or gvh:HMPREF9231_1032 | -
rxn38024_c: ADENPRIBOSYLTRAN-RXN | Adenine + PRPP => PPi + AMP + H+ | cytosol | 2.4.2.7, 2.4.2.8 | gvg:HMPREF0421_20854 or gvg:HMPREF0421_20441 or syf:Synpcc7942_2454 | -
rxn15018_c: Amp Phosphoribohydrolase | H2O + AMP <=> alpha-D-Ribose 5-phosphate + Adenine | cytosol | 3.2.2.4 | prag:EKN56_03970 | -
rxn38134_c: GMP synthase | H2O + ATP + L-Glutamine + XMP => PPi + AMP + L-Glutamate + 3 H+ + GMP | cytosol | 6.3.5.2 | gvg:HMPREF0421_20578 | -
rxn33762_c: Xanthosine 5'-Phosphate Phosphohydrolase | H2O + XMP => Xanthosine + Phosphate | cytosol | 3.1.3.5 | bih:BIP78_1623 | -
rxn32246_c: RXN0-363 | H2O + Xanthosine <=> XAN + D-Ribose | cytosol | 3.2.2.1, 3.2.2.8 | gvg:HMPREF0421_20900 or gvg:HMPREF0421_21146 or gvh:HMPREF9231_1032 | -
rxn33365_c: Xmp:Pyrophosphate Phosphoribosyltransferase | PRPP + XAN => PPi + H+ + XMP | cytosol | 2.4.2.22, 2.4.2.8 | gvg:HMPREF0421_20441 or gvh:HMPREF9231_0433 | -
rxn02518_c: 2'-Deoxyinosine-5'-triphosphate pyrophosphohydrolase | dITP + H2O => dIMP + PPi + 2 H+ | cytosol | 3.6.1.-, 3.6.1.19 | cst:CLOST_0588 or gvg:HMPREF0421_20398 or hadh:FRZ61_49710 | -
rxn33568_c: GTP diphosphohydrolase (diphosphate-forming) | GTP + H2O => PPi + 2 H+ + GMP | cytosol | 3.6.1.19, 3.6.1.8 | cst:CLOST_0588 or gvg:HMPREF0421_20398 or hadh:FRZ61_49710 | -
rxn32148_c: Inosine 5'-triphosphate pyrophosphohydrolase | ITP + H2O => IMP + PPi + 2 H+ | cytosol | 3.6.1.-, 3.6.1.19, 3.6.1.8 | cst:CLOST_0588 or gvg:HMPREF0421_20398 or hadh:FRZ61_49710 | -
rxn28560_c: Adp-Ribose Pyrophosphatase | ADPribose + H2O => AMP + 2 H+ + ribose-5-phosphate | cytosol | 3.6.1.-, 3.6.1.13, 3.6.1.21 | abf:AMK58_07700 | -
rxn28100_c: Glutamine Ribosylpyrophosphate 5-Phosphate Amidotransferase | H2O + L-Glutamine + PRPP => 5-Phosphoribosylamine + PPi + L-Glutamate + H+ | cytosol | 2.4.2.14 | gvg:HMPREF0421_20875 | -
rxn27916_c: Phosphoribosylglycinamide Synthetase | ATP + Glycine + 5-Phosphoribosylamine => ADP + Phosphate + H+ + GAR | cytosol | 6.3.4.13 | gvg:HMPREF0421_20877 | -
rxn38233_c: 3.6.4.9-RXN | H2O + ATP => ADP + Phosphate + H+ | cytosol | 3.6.1.15, 3.6.1.3, 3.6.1.5 | cmq:B840_02390 or cben:EG339_12470 or cki:Calkr_2296 | -
rxn02020_c: P1,P4-Bis(5'-nucleosyl)-tetraphosphate nucleotidohydrolase | XppppX + H2O => H+ + XMP + XTP | cytosol | 3.6.1.17 | pas:Pars_2202 | -
rxn01962_c: XTP pyrophosphohydrolase | XTP + H2O => XMP + PPi + 2 H+ | cytosol | 3.6.1.-, 3.6.1.19, 3.6.1.66 | cst:CLOST_0588 or gvg:HMPREF0421_20398 or hadh:FRZ61_49710 | -
rxn32324_c: Bis(5'-Nucleosyl)-Tetraphosphatase (Asymmetrical) | GppppG + H2O => GTP + H+ + GMP | cytosol | 3.6.1.17 | pas:Pars_2202 | -
rxn27685_c: Adenylokinase | ATP + AMP + H+ <=> 2 ADP | cytosol | 2.7.4.3 | gvg:HMPREF0421_21262 | -
rxn05115_c: 5-carboxyamino-1-(5-phospho-D-ribosyl)imidazole carboxymutase | 5'-Phosphoribosyl-4-carboxy-5-aminoimidazole => 5-phosphoribosyl-5-carboxyaminoimidazole + H+ | cytosol | 5.4.99.18 | gvg:HMPREF0421_20883 | -
rxn37546_c: Phosphoribosylaminoimidazole-Succinocarboxamide Synthetase | L-Aspartate + ATP + 5'-Phosphoribosyl-4-carboxy-5-aminoimidazole => SAICAR + ADP + Phosphate + 2 H+ | cytosol | 6.3.2.6 | gvg:HMPREF0421_20873 | -
rxn33193_c: Gtp Diphosphokinase | ATP + GTP <=> AMP + 2 H+ + Guanosine 5'-triphosphate,3'-diphosphate | cytosol | 2.7.6.5 | gvg:HMPREF0421_20625 or gvg:HMPREF0421_21112 | -
rxn33412_c: Guanosine-5'-Triphosphate,3'-Diphosphate Pyrophosphatase | Guanosine 5'-triphosphate,3'-diphosphate + H2O => Guanosine 3',5'-bis(diphosphate) + Phosphate + H+ | cytosol | 3.6.1.11, 3.6.1.40 | gvg:HMPREF0421_20721 | -
rxn33062_c: Guanosine-3',5'-bis(diphosphate) 3'-pyrophosphohydrolase | H2O + Guanosine 3',5'-bis(diphosphate) => PPi + GDP | cytosol | 3.1.7.2 | gvg:HMPREF0421_20625 | -
rxn38266_c: AMP polynucleotidylexotransferase | PPi => ATP | cytosol | 2.7.7.19, 2.7.7.48, 2.7.7.6 | gvg:HMPREF0421_21258 or gvg:HMPREF0421_21209 or gvh:HMPREF9231_0803 or gvg:HMPREF0421_21208 | -
rxn05846_c: Gtp:Rna Guanylyltransferase (Dna-Directed) | PPi => GTP | cytosol | 2.7.7.48, 2.7.7.6 | gvg:HMPREF0421_21258 or gvg:HMPREF0421_21209 or gvh:HMPREF9231_0803 or gvg:HMPREF0421_21208 | -
rxn31973_c: 5'-Nucleotidase | H2O + AMP => Phosphate + Adenosine | cytosol | 3.1.3.5 | bih:BIP78_1623 | -
rxn33474_c: 2'-Deoxyadenosine 5'-monophosphate phosphohydrolase | H2O + dAMP => Deoxyadenosine + Phosphate | cytosol | 3.1.3.5 | bih:BIP78_1623 | -
rxn35429_c: Adenylate Cyclase, Nucleus | ATP => cAMP + PPi + H+ | cytosol | 4.6.1.1 | teh:GKE56_07695 or ter:Tery_3412 or arp:NIES39_A07050 or aba:Acid345_2395 | -
rxn35443_c: Guanylate Cyclase, Nucleus | GTP => cGMP + PPi + H+ | cytosol | 4.6.1.1, 4.6.1.2 | teh:GKE56_07695 or ter:Tery_3412 or arp:NIES39_A07050 or aba:Acid345_2395 | -
rxn33490_c: Sulfate Adenylyltransferase | APS + PPi => ATP + Sulfate | cytosol | 2.7.7.4 | gak:X907_0578 or azt:TSH58p_03810 or pmob:HG718_01310 or rpe:RPE_1761 or abq:ABAZ39_06030 | -
rxn27688_c: Adenylylsulfate Kinase | ATP + APS <=> 3-phosphoadenylylsulfate + ADP + H+ | cytosol | 2.7.1.25 | gak:X907_0578 or azt:TSH58p_03810 or pmob:HG718_01310 or rpe:RPE_1761 or abq:ABAZ39_06030 | -
rxn35431_c: APS:ATP adenylyltransferase | ATP + APS => Sulfate + H+ + AppppA | cytosol | 2.7.7.53 | cef:CE0265 | -
rxn00133_c: P1,P4-Bis(5'-Adenosyl)-Tetraphosphate Adenylohydrolase | AppppA + H2O <=> ATP + AMP + H+ | cytosol | 3.6.1.17, 3.6.1.61 | pas:Pars_2202 | -
rxn35428_c: ADP:ATP adenylyltransferase | ATP + ADP => Phosphate + H+ + AppppA | cytosol | 2.7.7.53 | cef:CE0265 | -
rxn05844_c: Polyribonucleotide:Phosphate Guanylyltransferase | Phosphate => GDP | cytosol | 2.7.7.8 | gvg:HMPREF0421_20335 | -
rxn05842_c: Polyribonucleotide:Phosphate Adenylyltransferase | Phosphate => ADP | cytosol | 2.7.7.8 | gvg:HMPREF0421_20335 | -